One subsystem of AGORA2 Enterococcus faecalis ERV81, a genome-scale metabolic model of Enterococcus faecalis ERV81, version 2.01: 117 reactions and 7 genes.

- 2-methylpropionyl-ACP,isobutyryl-ACP + H+ + Malonyl-[acyl-carrier protein] -> 4-methyl-3-oxo-pentanoyl-ACP + acyl carrier protein + CO2 in the cytosol. 2-methylpropionyl-ACPmalonyl-[acyl-carrier-protein] C-acyltransferase (decarboxylating) (EC 2.3.1.41), encoded by (HMPREF1341_RS19180 or HMPREF1341_RS08740) and HMPREF1341_RS19155.
- 4-methyl-3-oxo-pentanoyl-ACP + H+ + NADPH <-> 4-methyl-3-hydroxy-pentanoyl-ACP + NADP+ in the cytosol. 4-methyl-3-oxo-pentanoyl-ACPNADP+ oxidoreductase (EC 1.1.1.100), encoded by HMPREF1341_RS19175.
- 3-methylbutanoyl-ACP,isovaleryl-ACP + H+ + Malonyl-[acyl-carrier protein] -> 5-methyl-3-oxo-hexanoyl-ACP + acyl carrier protein + CO2 in the cytosol. 3-methylbutanoyl-ACPmalonyl-[acyl-carrier-protein] C-acyltransferase (decarboxylating) (EC 2.3.1.41), encoded by HMPREF1341_RS19155 and (HMPREF1341_RS19180 or HMPREF1341_RS08740).
- 5-methyl-3-oxo-hexanoyl-ACP + H+ + NADPH <-> 5-methyl-3-hydroxy-hexanoyl-ACP + NADP+ in the cytosol. 5-methyl-3-oxo-hexanoyl-ACPNADP+ oxidoreductase (EC 1.1.1.100), encoded by HMPREF1341_RS19175.
- 5-methyl-3-hydroxy-hexanoyl-ACP -> 5-methyl-trans-hex-2-enoyl-ACP + H2O in the cytosol. 5-methyl-3-hydroxy-hexanoyl-ACP hydro-lyase (EC 4.2.1.59), no gene assigned.
- 5-methyl-trans-hex-2-enoyl-ACP + H+ + NADH -> 5-methyl-hexanoyl-ACP + NAD+ in the cytosol. 5-methyl-trans-hex-2-enoyl-ACPNAD+ oxidoreductase (A-specific) (EC 1.3.1.9), encoded by HMPREF1341_RS08735.
- 5-methyl-hexanoyl-ACP + H+ + Malonyl-[acyl-carrier protein] -> 7-methyl-3-oxo-octanoyl-ACP + acyl carrier protein + CO2 in the cytosol. 5-methyl-hexanoyl-ACPmalonyl-[acyl-carrier-protein] C-acyltransferase (decarboxylating) (EC 2.3.1.41), encoded by HMPREF1341_RS19155 and (HMPREF1341_RS19180 or HMPREF1341_RS08740).
- 7-methyl-3-oxo-octanoyl-ACP + H+ + NADPH <-> 7-methyl-3-hydroxy-octanoyl-ACP + NADP+ in the cytosol. 7-methyl-3-oxo-octanoyl-ACPNADP+ oxidoreductase (EC 1.1.1.100), encoded by HMPREF1341_RS19175.
- 7-methyl-3-hydroxy-octanoyl-ACP -> 7-methyl-trans-oct-2-enoyl-ACP + H2O in the cytosol. 7-methyl-3-hydroxy-octanoyl-ACP hydro-lyase (EC 4.2.1.59), no gene assigned.
- 7-methyl-trans-oct-2-enoyl-ACP + H+ + NADH -> 7-methyl-octanoyl-ACP + NAD+ in the cytosol. 7-methyl-trans-oct-2-enoyl-ACPNAD+ oxidoreductase (A-specific) (EC 1.3.1.9), encoded by HMPREF1341_RS08735.
- 7-methyl-octanoyl-ACP + H+ + Malonyl-[acyl-carrier protein] -> 9-methyl-3-oxo-decanoyl-ACP + acyl carrier protein + CO2 in the cytosol. 7-methyl-octanoyl-ACPmalonyl-[acyl-carrier-protein] C-acyltransferase (decarboxylating) (EC 2.3.1.41), encoded by HMPREF1341_RS19155 and (HMPREF1341_RS19180 or HMPREF1341_RS08740).
- 9-methyl-3-oxo-decanoyl-ACP + H+ + NADPH <-> 9-methyl-3-hydroxy-decanoyl-ACP + NADP+ in the cytosol. 9-methyl-3-oxo-decanoyl-ACPNADP+ oxidoreductase (EC 1.1.1.100), encoded by HMPREF1341_RS19175.
- 9-methyl-3-hydroxy-decanoyl-ACP -> 9-methyl-trans-dec-2-enoyl-ACP + H2O in the cytosol. 9-methyl-3-hydroxy-decanoyl-ACP hydro-lyase (EC 4.2.1.59), no gene assigned.
- 9-methyl-trans-dec-2-enoyl-ACP + H+ + NADH -> 9-methyl-decanoyl-ACP + NAD+ in the cytosol. 9-methyl-trans-dec-2-enoyl-ACPNAD+ oxidoreductase (A-specific) (EC 1.3.1.9), encoded by HMPREF1341_RS08735.
- 9-methyl-decanoyl-ACP + H+ + Malonyl-[acyl-carrier protein] -> 11-methyl-3-oxo-dodecanoyl-ACP + acyl carrier protein + CO2 in the cytosol. 9-methyl-decanoyl-ACPmalonyl-[acyl-carrier-protein] C-acyltransferase (decarboxylating) (EC 2.3.1.41), encoded by (HMPREF1341_RS19180 or HMPREF1341_RS08740) and HMPREF1341_RS19155.
- 11-methyl-3-oxo-dodecanoyl-ACP + H+ + NADPH <-> 11-methyl-3-hydroxy-dodecanoyl-ACP + NADP+ in the cytosol. 11-methyl-3-oxo-dodecanoyl-ACPNADP+ oxidoreductase (EC 1.1.1.100), encoded by HMPREF1341_RS19175.
- 11-methyl-3-hydroxy-dodecanoyl-ACP -> 11-methyl-trans-dodec-2-enoyl-ACP + H2O in the cytosol. 11-methyl-3-hydroxy-dodecanoyl-ACP hydro-lyase (EC 4.2.1.59), no gene assigned.
- 11-methyl-trans-dodec-2-enoyl-ACP + H+ + NADH -> 11-methyl-dodecanoyl-ACP + NAD+ in the cytosol. 11-methyl-trans-dodec-2-enoyl-ACPNAD+ oxidoreductase (A-specific) (EC 1.3.1.9), encoded by HMPREF1341_RS08735.
- 11-methyl-dodecanoyl-ACP + H+ + Malonyl-[acyl-carrier protein] -> 13-methyl-3-oxo-tetra-decanoyl-ACP + acyl carrier protein + CO2 in the cytosol. 11-methyl-dodecanoyl-ACPmalonyl-[acyl-carrier-protein] C-acyltransferase (decarboxylating) (EC 2.3.1.41), encoded by HMPREF1341_RS19155 and (HMPREF1341_RS19180 or HMPREF1341_RS08740).
- 13-methyl-3-oxo-tetra-decanoyl-ACP + H+ + NADPH <-> 13-methyl-3-hydroxy-tetra-decanoyl-ACP + NADP+ in the cytosol. 13-methyl-3-oxo-tetra-decanoyl-ACPNADP+ oxidoreductase (EC 1.1.1.100), encoded by HMPREF1341_RS19175.
- 13-methyl-3-hydroxy-tetra-decanoyl-ACP -> 13-methyl-trans-tetra-dec-2-enoyl-ACP + H2O in the cytosol. 13-methyl-3-hydroxy-tetra-decanoyl-ACP hydro-lyase (EC 4.2.1.59), no gene assigned.
- 13-methyl-trans-tetra-dec-2-enoyl-ACP + H+ + NADH -> 13-methyl-tetra-decanoyl-ACP + NAD+ in the cytosol. 13-methyl-trans-tetra-dec-2-enoyl-ACPNAD+ oxidoreductase (A-specific) (EC 1.3.1.9), encoded by HMPREF1341_RS08735.
- 13-methyl-tetra-decanoyl-ACP + H+ + Malonyl-[acyl-carrier protein] -> 15-methyl-3-oxo-hexa-decanoyl-ACP + acyl carrier protein + CO2 in the cytosol. 13-methyl-tetra-decanoyl-ACPmalonyl-[acyl-carrier-protein] C-acyltransferase (decarboxylating) (EC 2.3.1.41), encoded by (HMPREF1341_RS08740 or HMPREF1341_RS19180) and HMPREF1341_RS19155.
- 15-methyl-3-oxo-hexa-decanoyl-ACP + H+ + NADPH <-> 15-methyl-3-hydroxy-hexa-decanoyl-ACP + NADP+ in the cytosol. 15-methyl-3-oxo-hexa-decanoyl-ACPNADP+ oxidoreductase (EC 1.1.1.100), encoded by HMPREF1341_RS19175.
- 15-methyl-3-hydroxy-hexa-decanoyl-ACP -> 15-methyl-trans-hexa-dec-2-enoyl-ACP + H2O in the cytosol. 15-methyl-3-hydroxy-hexa-decanoyl-ACP hydro-lyase (EC 4.2.1.59), no gene assigned.
- 15-methyl-trans-hexa-dec-2-enoyl-ACP + H+ + NADH -> 15-methyl-hexa-decanoyl-ACP + NAD+ in the cytosol. 15-methyl-trans-hexa-dec-2-enoyl-ACPNAD+ oxidoreductase (A-specific) (EC 1.3.1.9), encoded by HMPREF1341_RS08735.
- 2-methylbutanoyl-ACP,2-methylbutyryl-ACP + H+ + Malonyl-[acyl-carrier protein] -> 4-methyl-3-oxo-hexanoyl-ACP + acyl carrier protein + CO2 in the cytosol. 4-methyl-3-oxo-hexanoyl-ACPmalonyl-[acyl-carrier-protein] C-acyltransferase (decarboxylating) (EC 2.3.1.41), encoded by HMPREF1341_RS19155 and (HMPREF1341_RS08740 or HMPREF1341_RS19180).
- 4-methyl-3-oxo-hexanoyl-ACP + H+ + NADPH <-> 4-methyl-3-hydroxy-hexanoyl-ACP + NADP+ in the cytosol. 4-methyl-3-oxo-hexanoyl-ACPNADP+ oxidoreductase (EC 1.1.1.100), encoded by HMPREF1341_RS19175.
- 4-methyl-3-hydroxy-hexanoyl-ACP -> 4-methyl-trans-hex-2-enoyl-ACP + H2O in the cytosol. 4-methyl-3-hydroxy-hexanoyl-ACP hydro-lyase (EC 4.2.1.59), no gene assigned.
- 4-methyl-trans-hex-2-enoyl-ACP + H+ + NADH -> 4-methyl-hexanoyl-ACP + NAD+ in the cytosol. 4-methyl-trans-hex-2-enoyl-ACPNAD+ oxidoreductase (A-specific) (EC 1.3.1.9), encoded by HMPREF1341_RS08735.
- 4-methyl-hexanoyl-ACP + H+ + Malonyl-[acyl-carrier protein] -> 6-methyl-3-oxo-octanoyl-ACP + acyl carrier protein + CO2 in the cytosol. 4-methyl-hexanoyl-ACPmalonyl-[acyl-carrier-protein] C-acyltransferase (decarboxylating) (EC 2.3.1.41), encoded by HMPREF1341_RS19155 and (HMPREF1341_RS19180 or HMPREF1341_RS08740).
- 6-methyl-3-oxo-octanoyl-ACP + H+ + NADPH <-> 6-methyl-3-hydroxy-octanoyl-ACP + NADP+ in the cytosol. 6-methyl-3-oxo-octanoyl-ACPNADP+ oxidoreductase (EC 1.1.1.100), encoded by HMPREF1341_RS19175.
- 6-methyl-3-hydroxy-octanoyl-ACP -> 6-methyl-trans-oct-2-enoyl-ACP + H2O in the cytosol. 6-methyl-3-hydroxy-octanoyl-ACP hydro-lyase (EC 4.2.1.59), no gene assigned.
- 6-methyl-trans-oct-2-enoyl-ACP + H+ + NADH -> 6-methyl-octanoyl-ACP + NAD+ in the cytosol. 6-methyl-trans-oct-2-enoyl-ACPNAD+ oxidoreductase (A-specific) (EC 1.3.1.9), encoded by HMPREF1341_RS08735.
- 6-methyl-octanoyl-ACP + H+ + Malonyl-[acyl-carrier protein] -> 8-methyl-3-oxo-decanoyl-ACP + acyl carrier protein + CO2 in the cytosol. 6-methyl-octanoyl-ACPmalonyl-[acyl-carrier-protein] C-acyltransferase (decarboxylating) (EC 2.3.1.41), encoded by (HMPREF1341_RS19180 or HMPREF1341_RS08740) and HMPREF1341_RS19155.
- 8-methyl-3-oxo-decanoyl-ACP + H+ + NADPH <-> 8-methyl-3-hydroxy-decanoyl-ACP + NADP+ in the cytosol. 8-methyl-3-oxo-decanoyl-ACPNADP+ oxidoreductase (EC 1.1.1.100), encoded by HMPREF1341_RS19175.
- 8-methyl-3-hydroxy-decanoyl-ACP -> 8-methyl-trans-dec-2-enoyl-ACP + H2O in the cytosol. 8-methyl-3-hydroxy-decanoyl-ACP hydro-lyase (EC 4.2.1.59), no gene assigned.
- 8-methyl-trans-dec-2-enoyl-ACP + H+ + NADH -> 8-methyl-decanoyl-ACP + NAD+ in the cytosol. 8-methyl-trans-dec-2-enoyl-ACPNAD+ oxidoreductase (A-specific) (EC 1.3.1.9), encoded by HMPREF1341_RS08735.
- 8-methyl-decanoyl-ACP + H+ + Malonyl-[acyl-carrier protein] -> 10-methyl-3-oxo-dodecanoyl-ACP + acyl carrier protein + CO2 in the cytosol. 8-methyl-decanoyl-ACPmalonyl-[acyl-carrier-protein] C-acyltransferase (decarboxylating) (EC 2.3.1.41), encoded by HMPREF1341_RS19155 and (HMPREF1341_RS08740 or HMPREF1341_RS19180).
- 10-methyl-3-oxo-dodecanoyl-ACP + H+ + NADPH <-> 10-methyl-3-hydroxy-dodecanoyl-ACP + NADP+ in the cytosol. 10-methyl-3-oxo-dodecanoyl-ACPNADP+ oxidoreductase (EC 1.1.1.100), encoded by HMPREF1341_RS19175.
- 10-methyl-3-hydroxy-dodecanoyl-ACP -> 10-methyl-trans-dodec-2-enoyl-ACP + H2O in the cytosol. 10-methyl-3-hydroxy-dodecanoyl-ACP hydro-lyase (EC 4.2.1.59), no gene assigned.
- 10-methyl-trans-dodec-2-enoyl-ACP + H+ + NADH -> 10-methyl-dodecanoyl-ACP + NAD+ in the cytosol. 10-methyl-trans-dodec-2-enoyl-ACPNAD+ oxidoreductase (A-specific) (EC 1.3.1.9), encoded by HMPREF1341_RS08735.
- 10-methyl-dodecanoyl-ACP + H+ + Malonyl-[acyl-carrier protein] -> 12-methyl-3-oxo-tetra-decanoyl-ACP + acyl carrier protein + CO2 in the cytosol. 10-methyl-dodecanoyl-ACPmalonyl-[acyl-carrier-protein] C-acyltransferase (decarboxylating) (EC 2.3.1.41), encoded by HMPREF1341_RS19155 and (HMPREF1341_RS19180 or HMPREF1341_RS08740).
- 12-methyl-3-oxo-tetra-decanoyl-ACP + H+ + NADPH <-> 12-methyl-3-hydroxy-tetra-decanoyl-ACP + NADP+ in the cytosol. 12-methyl-3-oxo-tetra-decanoyl-ACPNADP+ oxidoreductase (EC 1.1.1.100), encoded by HMPREF1341_RS19175.
- 12-methyl-3-hydroxy-tetra-decanoyl-ACP -> 12-methyl-trans-tetra-dec-2-enoyl-ACP + H2O in the cytosol. 12-methyl-3-hydroxy-tetra-decanoyl-ACP hydro-lyase (EC 4.2.1.59), no gene assigned.
- 12-methyl-trans-tetra-dec-2-enoyl-ACP + H+ + NADH -> 12-methyl-tetra-decanoyl-ACP + NAD+ in the cytosol. 12-methyl-trans-tetra-dec-2-enoyl-ACPNAD+ oxidoreductase (A-specific) (EC 1.3.1.9), encoded by HMPREF1341_RS08735.
- 12-methyl-tetra-decanoyl-ACP + H+ + Malonyl-[acyl-carrier protein] -> 14-methyl-3-oxo-hexa-decanoyl-ACP + acyl carrier protein + CO2 in the cytosol. 12-methyl-tetra-decanoyl-ACPmalonyl-[acyl-carrier-protein] C-acyltransferase (decarboxylating) (EC 2.3.1.41), encoded by HMPREF1341_RS19155 and (HMPREF1341_RS19180 or HMPREF1341_RS08740).
- 14-methyl-3-oxo-hexa-decanoyl-ACP + H+ + NADPH <-> 14-methyl-3-hydroxy-hexa-decanoyl-ACP + NADP+ in the cytosol. 14-methyl-3-oxo-hexa-decanoyl-ACPNADP+ oxidoreductase (EC 1.1.1.100), encoded by HMPREF1341_RS19175.
- 14-methyl-3-hydroxy-hexa-decanoyl-ACP -> 14-methyl-trans-hexa-dec-2-enoyl-ACP + H2O in the cytosol. 14-methyl-3-hydroxy-hexa-decanoyl-ACP hydro-lyase (EC 4.2.1.59), no gene assigned.
- 14-methyl-trans-hexa-dec-2-enoyl-ACP + H+ + NADH -> 14-methyl-hexa-decanoyl-ACP + NAD+ in the cytosol. 14-methyl-trans-hexa-dec-2-enoyl-ACPNAD+ oxidoreductase (A-specific) (EC 1.3.1.9), encoded by HMPREF1341_RS08735.
- 10-methyl-trans-undec-2-enoyl-ACP + H+ + NADH -> 10-methyl-undecanoyl-ACP + NAD+ in the cytosol. 10-methyl-trans-undec-2-enoyl-ACPNAD+ oxidoreductase (A-specific) (EC 1.3.1.9), encoded by HMPREF1341_RS08735.
- 10-methyl-undecanoyl-ACP + H+ + Malonyl-[acyl-carrier protein] -> 12-methyl-3-oxo-tridecanoyl-ACP + acyl carrier protein + CO2 in the cytosol. 10-methyl-undecanoyl-ACPmalonyl-[acyl-carrier-protein] C-acyltransferase (decarboxylating) (EC 2.3.1.41), encoded by (HMPREF1341_RS08740 or HMPREF1341_RS19180) and HMPREF1341_RS19155.
- 12-methyl-3-oxo-tridecanoyl-ACP + H+ + NADPH <-> 12-methyl-3-hydroxy-tridecanoyl-ACP + NADP+ in the cytosol. 12-methyl-3-oxo-tridecanoyl-ACPNADP+ oxidoreductase (EC 1.1.1.100), encoded by HMPREF1341_RS19175.
- 12-methyl-trans-tridec-2-enoyl-ACP + H+ + NADH -> 12-methyl-tridecanoyl-ACP + NAD+ in the cytosol. 12-methyl-trans-tridec-2-enoyl-ACPNAD+ oxidoreductase (A-specific) (EC 1.3.1.9), encoded by HMPREF1341_RS08735.
- 12-methyl-tridecanoyl-ACP + H+ + Malonyl-[acyl-carrier protein] -> 14-methyl-3-oxo-pentadecanoyl-ACP + acyl carrier protein + CO2 in the cytosol. 12-methyl-tridecanoyl-ACPmalonyl-[acyl-carrier-protein] C-acyltransferase (decarboxylating) (EC 2.3.1.41), encoded by (HMPREF1341_RS08740 or HMPREF1341_RS19180) and HMPREF1341_RS19155.
- 14-methyl-3-oxo-pentadecanoyl-ACP + H+ + NADPH <-> 14-methyl-3-hydroxy-pentadecanoyl-ACP + NADP+ in the cytosol. 14-methyl-3-oxo-pentadecanoyl-ACPNADP+ oxidoreductase (EC 1.1.1.100), encoded by HMPREF1341_RS19175.
- 14-methyl-trans-pentadec-2-enoyl-ACP + H+ + NADH -> 14-methyl-pentadecanoyl-ACP + NAD+ in the cytosol. 14-methyl-trans-pentadec-2-enoyl-ACPNAD+ oxidoreductase (A-specific) (EC 1.3.1.9), encoded by HMPREF1341_RS08735.
- 4-methyl-trans-pent-2-enoyl-ACP + H+ + NADH -> 4-methyl-pentanoyl-ACP + NAD+ in the cytosol. 4-methyl-trans-pent-2-enoyl-ACPNAD+ oxidoreductase (A-specific) (EC 1.3.1.9), encoded by HMPREF1341_RS08735.
- 4-methyl-pentanoyl-ACP + H+ + Malonyl-[acyl-carrier protein] -> 6-methyl-3-oxo-heptanoyl-ACP + acyl carrier protein + CO2 in the cytosol. 4-methyl-pentanoyl-ACPmalonyl-[acyl-carrier-protein] C-acyltransferase (decarboxylating) (EC 2.3.1.41), encoded by (HMPREF1341_RS08740 or HMPREF1341_RS19180) and HMPREF1341_RS19155.
- 6-methyl-3-oxo-heptanoyl-ACP + H+ + NADPH <-> 6-methyl-3-hydroxy-heptanoyl-ACP + NADP+ in the cytosol. 6-methyl-3-oxo-heptanoyl-ACPNADP+ oxidoreductase (EC 1.1.1.100), encoded by HMPREF1341_RS19175.
- 6-methyl-trans-hept-2-enoyl-ACP + H+ + NADH -> 6-methyl-heptanoyl-ACP + NAD+ in the cytosol. 6-methyl-trans-hept-2-enoyl-ACPNAD+ oxidoreductase (A-specific) (EC 1.3.1.9), encoded by HMPREF1341_RS08735.
- 6-methyl-heptanoyl-ACP + H+ + Malonyl-[acyl-carrier protein] -> 8-methyl-3-oxo-nonanoyl-ACP + acyl carrier protein + CO2 in the cytosol. 6-methyl-heptanoyl-ACPmalonyl-[acyl-carrier-protein] C-acyltransferase (decarboxylating) (EC 2.3.1.41), encoded by HMPREF1341_RS19155 and (HMPREF1341_RS19180 or HMPREF1341_RS08740).
- 8-methyl-3-oxo-nonanoyl-ACP + H+ + NADPH <-> 8-methyl-3-hydroxy-nonanoyl-ACP + NADP+ in the cytosol. 8-methyl-3-oxo-nonanoyl-ACPNADP+ oxidoreductase (EC 1.1.1.100), encoded by HMPREF1341_RS19175.
- 8-methyl-trans-non-2-enoyl-ACP + H+ + NADH -> 8-methyl-nonanoyl-ACP + NAD+ in the cytosol. 8-methyl-trans-non-2-enoyl-ACPNAD+ oxidoreductase (A-specific) (EC 1.3.1.9), encoded by HMPREF1341_RS08735.
- 8-methyl-nonanoyl-ACP + H+ + Malonyl-[acyl-carrier protein] -> 10-methyl-3-oxo-undecanoyl-ACP + acyl carrier protein + CO2 in the cytosol. 8-methyl-nonanoyl-ACPmalonyl-[acyl-carrier-protein] C-acyltransferase (decarboxylating) (EC 2.3.1.41), encoded by HMPREF1341_RS19155 and (HMPREF1341_RS08740 or HMPREF1341_RS19180).
- 10-methyl-3-oxo-undecanoyl-ACP + H+ + NADPH <-> 10-methyl-3-hydroxy-undecanoyl-ACP + NADP+ in the cytosol. 10-methyl-3-oxo-undecanoyl-ACPNADP+ oxidoreductase (EC 1.1.1.100), encoded by HMPREF1341_RS19175.
- (S)-3-hydroxybutanoyl-CoA(4-) <-> crotonoyl-CoA(4-) + H2O in the cytosol. 3-hydroxyacyl-CoA dehydratase (3-hydroxybutanoyl-CoA) (EC 4.2.1.17), encoded by WP_002357164.1.
- 2-Methylprop-2-enoyl-CoA + H2O -> (S)-3-Hydroxyisobutyryl-CoA in the cytosol. 3-hydroxyacyl-CoA dehydratase (3-hydroxyisobutyryl-CoA) (EC 4.2.1.17), encoded by WP_002357164.1.
- (S)-3-Hydroxyoctanoyl-CoA <-> H2O + trans-Oct-2-enoyl-CoA in the cytosol. 3-hydroxyacyl-CoA dehydratase (3-hydroxyoctanoyl-CoA) (EC 4.2.1.17), encoded by WP_002357164.1.
- (S)-3-Hydroxydecanoyl-CoA <-> trans-Dec-2-enoyl-CoA + H2O in the cytosol. 3-hydroxyacyl-CoA dehydratase (3-hydroxydecanoyl-CoA) (EC 4.2.1.17), encoded by WP_002357164.1.
- (S)-3-Hydroxydodecanoyl-CoA <-> trans-Dodec-2-enoyl-CoA + H2O in the cytosol. 3-hydroxyacyl-CoA dehydratase (3-hydroxydodecanoyl-CoA) (EC 4.2.1.17), encoded by WP_002357164.1.
- (S)-3-Hydroxytetradecanoyl-CoA <-> H2O + trans-Tetradec-2-enoyl-CoA in the cytosol. 3-hydroxyacyl-CoA dehydratase (3-hydroxytetradecanoyl-CoA) (EC 4.2.1.17), encoded by WP_002357164.1.
- (S)-3-Hydroxyhexadecanoyl-CoA <-> H2O + trans-Hexadec-2-enoyl-CoA in the cytosol. 3-hydroxyacyl-CoA dehydratase (3-hydroxyhexadecanoyl-CoA) (EC 4.2.1.17), encoded by WP_002357164.1.
- 2-methylcrotonoyl-CoA(4-) + H2O <-> (2S,3S)-3-hydroxy-2-methylbutanoyl-CoA(4-) in the cytosol. 2-Methylprop-2-enoyl-CoA (2-Methylbut-2-enoyl-CoA) (EC 4.2.1.17), encoded by WP_002357164.1.
- ATP + CoA + tetradecanoate (n-C14:0) -> AMP + Diphosphate + Tetradecanoyl-CoA (n-C14:0CoA) in the cytosol. Fatty-Acid- Coenzyme A Ligase (Tetradecanoate) (EC 6.2.1.3), encoded by HMPREF1341_RS08310.
- ATP + CoA + Hexadecanoate (n-C16:0) -> AMP + Palmitoyl-CoA (n-C16:0CoA) + Diphosphate in the cytosol. C160 Fatty Acid Activation (EC 6.2.1.3), encoded by HMPREF1341_RS08310.
- ATP + CoA + Hexadecenoate (n-C16:1) <-> AMP + Hexadecenoyl-CoA (n-C16:1CoA) + Diphosphate in the cytosol. Fatty-Acid- Coenzyme A Ligase (Hexadecenoate), encoded by HMPREF1341_RS08310.
- ATP + CoA + octadecanoate (n-C18:0) -> AMP + Diphosphate + Stearoyl-CoA (n-C18:0CoA) in the cytosol. C180 Fatty Acid Activation (EC 6.2.1.3), encoded by HMPREF1341_RS08310.
- ATP + CoA + octadecenoate (n-C18:1) -> AMP + Octadecenoyl-CoA (n-C18:1CoA) + Diphosphate in the cytosol. C181 Fatty Acid Activation (EC 6.2.1.3), encoded by HMPREF1341_RS08310.
- ATP + CoA + Fatty acid (Anteiso-C15:0) <-> fa4coa,Anteiso-C15:0 CoA Anteisopentadecanoyl-CoA + AMP + Diphosphate in the cytosol. fatty-acid--CoA ligase (ANTEISO15) (EC 6.2.1.3), encoded by HMPREF1341_RS08310.
- ATP + CoA + Fatty acid (Anteiso-C17:0) <-> fa12coa,Anteiso-C17:0 CoA Anteisoheptadecanoyl-CoA + AMP + Diphosphate in the cytosol. fatty-acid--CoA ligase (ANTEISO17) (EC 6.2.1.3), encoded by HMPREF1341_RS08310.
- ATP + CoA + Fatty acid (Iso-C14:0) <-> AMP + fa1coa,Iso-C14:0 CoA Isotetradecanoyl-CoA + Diphosphate in the cytosol. fatty-acid--CoA ligase (ISO14) (EC 6.2.1.3), encoded by HMPREF1341_RS08310.
- ATP + CoA + Fatty acid (Iso-C15:0) <-> AMP + fa3coa,Iso-C15:0 CoA Isopentadecanoyl-CoA + Diphosphate in the cytosol. fatty-acid--CoA ligase (ISO15) (EC 6.2.1.3), encoded by HMPREF1341_RS08310.
- ATP + CoA + Fatty acid (iso-C16:0) <-> AMP + fa6coa,Iso-C16:0 CoA Isohexadecanoyl-CoA + Diphosphate in the cytosol. fatty-acid--CoA ligase (ISO16) (EC 6.2.1.3), encoded by HMPREF1341_RS08310.
- ATP + CoA + Fatty acid (Iso-C17:0) <-> AMP + fa11coa, Iso-C17:0 CoA Isoheptadecanoyl-CoA + Diphosphate in the cytosol. fatty-acid--CoA ligase (ISO17) (EC 6.2.1.3), encoded by HMPREF1341_RS08310.
- Acetyl-ACP + H+ + Malonyl-[acyl-carrier protein] -> acyl carrier protein + Acetoacetyl-ACP + CO2 in the cytosol. beta-ketoacyl-ACP synthase (EC 2.3.1.41), encoded by (HMPREF1341_RS19180 or HMPREF1341_RS08740) and HMPREF1341_RS19155.
- Acetoacetyl-ACP + H+ + NADPH <-> (3R)-3-Hydroxyacyl-[acyl-carrier protein] + NADP+ in the cytosol. 3-oxoacyl-[acyl-carrier-protein] reductase (n-C4:0) (EC 1.1.1.100), encoded by HMPREF1341_RS19175.
- (3R)-3-Hydroxyacyl-[acyl-carrier protein] -> But-2-enoyl-[acyl-carrier protein] + H2O in the cytosol. 3-hydroxyacyl-[acyl-carrier-protein] dehydratase (n-C4:0) (EC 4.2.1.59), no gene assigned.
- But-2-enoyl-[acyl-carrier protein] + H+ + NADH -> Butyryl-ACP (n-C4:0ACP) + NAD+ in the cytosol. enoyl-[acyl-carrier-protein] reductase (NADH) (n-C4:0) (EC 1.3.1.9), encoded by HMPREF1341_RS08735.
- Butyryl-ACP (n-C4:0ACP) + H+ + Malonyl-[acyl-carrier protein] -> 3-Oxohexanoyl-[acyl-carrier protein] + acyl carrier protein + CO2 in the cytosol. 3-oxoacyl-[acyl-carrier-protein] synthase (n-C6:0) (EC 2.3.1.41), encoded by (HMPREF1341_RS08740 or HMPREF1341_RS19180) and HMPREF1341_RS19155.
- 3-Oxohexanoyl-[acyl-carrier protein] + H+ + NADPH <-> (R)-3-Hydroxyhexanoyl-[acyl-carrier protein] + NADP+ in the cytosol. 3-oxoacyl-[acyl-carrier-protein] reductase (n-C6:0) (EC 1.1.1.100), encoded by HMPREF1341_RS19175.
- (R)-3-Hydroxyhexanoyl-[acyl-carrier protein] -> H2O + trans-Hex-2-enoyl-[acyl-carrier protein] in the cytosol. 3-hydroxyacyl-[acyl-carrier-protein] dehydratase (n-C6:0) (EC 4.2.1.59), no gene assigned.
- H+ + NADH + trans-Hex-2-enoyl-[acyl-carrier protein] -> Hexanoyl-ACP (n-C6:0ACP) + NAD+ in the cytosol. enoyl-[acyl-carrier-protein] reductase (NADH) (n-C6:0) (EC 1.3.1.9), encoded by HMPREF1341_RS08735.
- H+ + Hexanoyl-ACP (n-C6:0ACP) + Malonyl-[acyl-carrier protein] -> 3-Oxooctanoyl-[acyl-carrier protein] + acyl carrier protein + CO2 in the cytosol. 3-oxoacyl-[acyl-carrier-protein] synthase (n-C8:0) (EC 2.3.1.41), encoded by (HMPREF1341_RS19180 or HMPREF1341_RS08740) and HMPREF1341_RS19155.
- 3-Oxooctanoyl-[acyl-carrier protein] + H+ + NADPH <-> (R)-3-Hydroxyoctanoyl-[acyl-carrier protein] + NADP+ in the cytosol. 3-oxoacyl-[acyl-carrier-protein] reductase (n-C8:0) (EC 1.1.1.100), encoded by HMPREF1341_RS19175.
- (R)-3-Hydroxyoctanoyl-[acyl-carrier protein] -> H2O + trans-Oct-2-enoyl-[acyl-carrier protein] in the cytosol. 3-hydroxyacyl-[acyl-carrier-protein] dehydratase (n-C8:0) (EC 4.2.1.59), no gene assigned.
- H+ + NADH + trans-Oct-2-enoyl-[acyl-carrier protein] -> NAD+ + Octanoyl-ACP (n-C8:0ACP) in the cytosol. enoyl-[acyl-carrier-protein] reductase (NADH) (n-C8:0) (EC 1.3.1.9), encoded by HMPREF1341_RS08735.
- H+ + Malonyl-[acyl-carrier protein] + Octanoyl-ACP (n-C8:0ACP) -> 3-Oxodecanoyl-[acyl-carrier protein] + acyl carrier protein + CO2 in the cytosol. 3-oxoacyl-[acyl-carrier-protein] synthase (n-C10:0) (EC 2.3.1.41), encoded by HMPREF1341_RS19155 and (HMPREF1341_RS08740 or HMPREF1341_RS19180).
- 3-Oxodecanoyl-[acyl-carrier protein] + H+ + NADPH <-> (R)-3-Hydroxydecanoyl-[acyl-carrier protein] + NADP+ in the cytosol. 3-oxoacyl-[acyl-carrier-protein] reductase (n-C10:0) (EC 1.1.1.100), encoded by HMPREF1341_RS19175.
- (R)-3-Hydroxydecanoyl-[acyl-carrier protein] -> H2O + trans-Dec-2-enoyl-[acyl-carrier protein] in the cytosol. 3-hydroxyacyl-[acyl-carrier-protein] dehydratase (n-C10:0) (EC 4.2.1.59), no gene assigned.
- H+ + NADH + trans-Dec-2-enoyl-[acyl-carrier protein] -> Decanoyl-ACP (n-C10:0ACP) + NAD+ in the cytosol. enoyl-[acyl-carrier-protein] reductase (NADH) (n-C10:0) (EC 1.3.1.9), encoded by HMPREF1341_RS08735.
- Decanoyl-ACP (n-C10:0ACP) + H+ + Malonyl-[acyl-carrier protein] -> 3-Oxododecanoyl-[acyl-carrier protein] + acyl carrier protein + CO2 in the cytosol. 3-oxoacyl-[acyl-carrier-protein] synthase (n-C12:0) (EC 2.3.1.41), encoded by HMPREF1341_RS19155 and (HMPREF1341_RS08740 or HMPREF1341_RS19180).
- 3-Oxododecanoyl-[acyl-carrier protein] + H+ + NADPH <-> (R)-3-Hydroxydodecanoyl-[acyl-carrier protein] + NADP+ in the cytosol. 3-oxoacyl-[acyl-carrier-protein] reductase (n-C12:0) (EC 1.1.1.100), encoded by HMPREF1341_RS19175.
- (R)-3-Hydroxydodecanoyl-[acyl-carrier protein] -> H2O + trans-Dodec-2-enoyl-[acyl-carrier protein] in the cytosol. 3-hydroxyacyl-[acyl-carrier-protein] dehydratase (n-C12:0) (EC 4.2.1.59), no gene assigned.
- H+ + NADH + trans-Dodec-2-enoyl-[acyl-carrier protein] -> Dodecanoyl-ACP (n-C12:0ACP) + NAD+ in the cytosol. enoyl-[acyl-carrier-protein] reductase (NADH) (n-C12:0) (EC 1.3.1.9), encoded by HMPREF1341_RS08735.
- Dodecanoyl-ACP (n-C12:0ACP) + H+ + Malonyl-[acyl-carrier protein] -> 3-Oxotetradecanoyl-[acyl-carrier protein] + acyl carrier protein + CO2 in the cytosol. 3-oxoacyl-[acyl-carrier-protein] synthase (n-C14:0) (EC 2.3.1.41), encoded by (HMPREF1341_RS19180 or HMPREF1341_RS08740) and HMPREF1341_RS19155.
- 3-Oxotetradecanoyl-[acyl-carrier protein] + H+ + NADPH <-> (R)-3-Hydroxytetradecanoyl-[acyl-carrier protein] + NADP+ in the cytosol. 3-oxoacyl-[acyl-carrier-protein] reductase (n-C14:0) (EC 1.1.1.100), encoded by HMPREF1341_RS19175.
- (R)-3-Hydroxytetradecanoyl-[acyl-carrier protein] -> H2O + trans-Tetradec-2-enoyl-[acyl-carrier protein] in the cytosol. 3-hydroxyacyl-[acyl-carrier-protein] dehydratase (n-C14:0) (EC 4.2.1.59), no gene assigned.
- H+ + NADH + trans-Tetradec-2-enoyl-[acyl-carrier protein] -> Myristoyl-ACP (n-C14:0ACP) + NAD+ in the cytosol. enoyl-[acyl-carrier-protein] reductase (NADH) (n-C14:0) (EC 1.3.1.9), encoded by HMPREF1341_RS08735.
- H+ + Malonyl-[acyl-carrier protein] + Myristoyl-ACP (n-C14:0ACP) -> 3-Oxohexadecanoyl-[acyl-carrier protein] + acyl carrier protein + CO2 in the cytosol. 3-oxoacyl-[acyl-carrier-protein] synthase (n-C16:0) (EC 2.3.1.41), encoded by HMPREF1341_RS19155 and (HMPREF1341_RS19180 or HMPREF1341_RS08740).
- 3-Oxohexadecanoyl-[acyl-carrier protein] + H+ + NADPH <-> R-3-hydroxypalmitoyl-[acyl-carrier protein] + NADP+ in the cytosol. 3-oxoacyl-[acyl-carrier-protein] reductase (n-C16:0) (EC 1.1.1.100), encoded by HMPREF1341_RS19175.
- R-3-hydroxypalmitoyl-[acyl-carrier protein] -> H2O + trans-Hexadec-2-enoyl-[acyl-carrier protein] in the cytosol. 3-hydroxyacyl-[acyl-carrier-protein] dehydratase (n-C16:0) (EC 4.2.1.59), no gene assigned.
- H+ + NADH + trans-Hexadec-2-enoyl-[acyl-carrier protein] -> NAD+ + Palmitoyl-ACP (n-C16:0ACP) in the cytosol. enoyl-[acyl-carrier-protein] reductase (NADH) (n-C16:0) (EC 1.3.1.9), encoded by HMPREF1341_RS08735.
- H+ + Malonyl-[acyl-carrier protein] + Palmitoyl-ACP (n-C16:0ACP) -> 3-Oxooctadecanoyl-[acyl-carrier protein] + acyl carrier protein + CO2 in the cytosol. 3-oxoacyl-[acyl-carrier-protein] synthase (n-C18:0) (EC 2.3.1.41), encoded by (HMPREF1341_RS08740 or HMPREF1341_RS19180) and HMPREF1341_RS19155.
- 3-Oxooctadecanoyl-[acyl-carrier protein] + H+ + NADPH <-> (R)-3-Hydroxyoctadecanoyl-[acyl-carrier protein] + NADP+ in the cytosol. 3-oxoacyl-[acyl-carrier-protein] reductase (n-C18:0) (EC 1.1.1.100), encoded by HMPREF1341_RS19175.
- (R)-3-Hydroxyoctadecanoyl-[acyl-carrier protein] -> H2O + trans-octadec-2-enoyl-[acyl-carrier protein] in the cytosol. 3-hydroxyacyl-[acyl-carrier-protein] dehydratase (n-C18:0) (EC 4.2.1.59), no gene assigned.
- H+ + NADH + trans-octadec-2-enoyl-[acyl-carrier protein] -> NAD+ + Octadecanoyl-ACP (n-C18:0ACP) in the cytosol. enoyl-[acyl-carrier-protein] reductase (NADH) (n-C18:0) (EC 1.3.1.9), encoded by HMPREF1341_RS08735.

Subsystem: Fatty acid synthesis